# Microbial metabolism in diverse environments - Luteolibacter ambystomatis (part 2 of 2)
KEGG pathway lamb01120
Organism: Luteolibacter ambystomatis (Prokaryotes > Bacteria > Verrucomicrobiota > Luteolibacter)
Derived from the reference map by orthology, which does not show that the pathway is active here.

## Further reactions
- Oxaloacetate <=> Phosphoenolpyruvate. ITP + Oxaloacetate <=> IDP + Phosphoenolpyruvate + CO2 (R00726, EC 4.1.1.32). Catalysed by phosphoenolpyruvate carboxykinase (GTP): KBB96_17500.
- L-Glutamate <=> L-Glutamine. 2 L-Glutamate + NADP+ <=> L-Glutamine + 2-Oxoglutarate + NADPH + H+ (R00114, EC 1.4.1.13). Catalysed by glutamate synthase (NADPH) large chain: gltB.
- L-Glutamate <=> 2-Oxoglutarate. L-Glutamate + NAD+ + H2O <=> 2-Oxoglutarate + Ammonia + NADH + H+ (R00243, EC 1.4.1.3). Catalysed by glutamate dehydrogenase (NAD(P)+): KBB96_16505.
- 2-Oxoglutarate <=> Succinyl-CoA. 2-Oxoglutarate + CoA + NAD+ <=> Succinyl-CoA + CO2 + NADH + H+ (R08549, EC 1.2.1.105). Catalysed by 2-oxoglutarate dehydrogenase E1 component: KBB96_06050; dihydrolipoyl dehydrogenase: lpdA; 2-oxoglutarate dehydrogenase E2 component (dihydrolipoamide succinyltransferase): sucB (KBB96_06055), KBB96_11915.
- 4-Aminobutanoate <=> Succinate semialdehyde. 4-Aminobutanoate + 2-Oxoglutarate <=> Succinate semialdehyde + L-Glutamate (R01648, EC 2.6.1.19). Catalysed by 4-aminobutyrate aminotransferase: KBB96_14940.
- L-Glutamate <=> L-Glutamyl-tRNA(Glu). tRNA(Glu) + L-Glutamate + ATP <=> L-Glutamyl-tRNA(Glu) + Diphosphate + AMP (R05578, EC 6.1.1.17). Catalysed by glutamyl-tRNA synthetase: KBB96_18510.
- L-Glutamyl-tRNA(Glu) <=> (S)-4-Amino-5-oxopentanoate. L-Glutamyl-tRNA(Glu) + NADPH + H+ <=> (S)-4-Amino-5-oxopentanoate + tRNA(Glu) + NADP+ (R04109, EC 1.2.1.70). Catalysed by glutamyl-tRNA reductase: KBB96_03085.
- (S)-4-Amino-5-oxopentanoate <=> 5-Aminolevulinate. 5-Aminolevulinate <=> (S)-4-Amino-5-oxopentanoate (R02272, EC 5.4.3.8). Catalysed by glutamate-1-semialdehyde 2,1-aminomutase: hemL (KBB96_14795).
- 5-Aminolevulinate <=> Porphobilinogen. 2 5-Aminolevulinate <=> Porphobilinogen + 2 H2O (R00036, EC 4.2.1.24). Catalysed by porphobilinogen synthase: hemB (KBB96_14870).
- Porphobilinogen <=> Hydroxymethylbilane. 4 Porphobilinogen + H2O <=> Hydroxymethylbilane + 4 Ammonia (R00084, EC 2.5.1.61). Catalysed by hydroxymethylbilane synthase: hemC (KBB96_03090).
- Hydroxymethylbilane <=> Uroporphyrinogen III. Hydroxymethylbilane <=> Uroporphyrinogen III + H2O (R03165, EC 4.2.1.75). Catalysed by uroporphyrinogen III methyltransferase / synthase: cobA (KBB96_03095).
- Uroporphyrinogen III <=> Precorrin 2. 2 S-Adenosyl-L-methionine + Uroporphyrinogen III <=> 2 S-Adenosyl-L-homocysteine + Precorrin 2 (R03194, EC 2.1.1.107). Catalysed by uroporphyrinogen III methyltransferase / synthase: cobA.
- 3-Phospho-D-glycerate <=> 3-Phosphonooxypyruvate. 3-Phospho-D-glycerate + NAD+ <=> 3-Phosphonooxypyruvate + NADH + H+ (R01513, EC 1.1.1.95). Catalysed by D-3-phosphoglycerate dehydrogenase / 2-oxoglutarate reductase: KBB96_00085, KBB96_02785.
- D-Fructose 6-phosphate <=> D-Erythrose 4-phosphate. D-Fructose 6-phosphate + Orthophosphate <=> Acetyl phosphate + D-Erythrose 4-phosphate + H2O (R00761, EC 4.1.2.22). Catalysed by xylulose-5-phosphate/fructose-6-phosphate phosphoketolase: KBB96_10270.
- D-Fructose 6-phosphate <=> D-Fructose 1,6-bisphosphate. Diphosphate + D-Fructose 6-phosphate <=> Orthophosphate + D-Fructose 1,6-bisphosphate (R00764, EC 2.7.1.90). Catalysed by ATP-dependent phosphofructokinase / diphosphate-dependent phosphofructokinase: KBB96_03530.
- D-Ribose 5-phosphate <=> 5-Phospho-alpha-D-ribose 1-diphosphate. ATP + D-Ribose 5-phosphate <=> AMP + 5-Phospho-alpha-D-ribose 1-diphosphate (R01049, EC 2.7.6.1). Catalysed by ribose-phosphate pyrophosphokinase: KBB96_15160.
- L-Serine <=> O-Acetyl-L-serine. L-Serine + Acetyl-CoA <=> O-Acetyl-L-serine + CoA (R00586, EC 2.3.1.30). Catalysed by serine O-acetyltransferase: KBB96_05445, cysE (KBB96_12305), KBB96_16730.
- Hydrogen sulfide + O-Acetyl-L-serine <=> Acetate + L-Cysteine. O-Acetyl-L-serine + Hydrogen sulfide <=> L-Cysteine + Acetate (R00897, EC 2.5.1.47). Catalysed by cysteine synthase: KBB96_05450, cysK (KBB96_05820), KBB96_11520.
- L-Serine <=> 5,10-Methylenetetrahydromethanopterin. L-Serine + 5,6,7,8-Tetrahydromethanopterin <=> 5,10-Methylenetetrahydromethanopterin + Glycine + H2O (R09099, EC 2.1.2.1). Catalysed by glycine hydroxymethyltransferase: rpiB.
- 2-Phospho-D-glycerate <=> 3-Phospho-D-glycerate (R01518, EC 5.4.2.12). Catalysed by 2,3-bisphosphoglycerate-independent phosphoglycerate mutase: gpmI (KBB96_20840).
- alpha-D-Glucose 6-phosphate <=> beta-D-Fructose 6-phosphate (R02740, EC 5.3.1.9). Catalysed by glucose-6-phosphate isomerase: KBB96_04660.
- 3,4-Dihydroxybenzoate <=> 3-Carboxy-cis,cis-muconate. 3,4-Dihydroxybenzoate + Oxygen <=> 3-Carboxy-cis,cis-muconate (R01631, EC 1.13.11.3). Catalysed by protocatechuate 3,4-dioxygenase, beta subunit: KBB96_06300, KBB96_08495, KBB96_08500.
- D-Gluconic acid <=> 6-Phospho-D-gluconate. ATP + D-Gluconic acid <=> ADP + 6-Phospho-D-gluconate (R01737, EC 2.7.1.12). Catalysed by gluconokinase: KBB96_09165.
- D-Gluconic acid <=> 2-Keto-D-gluconic acid. D-Gluconic acid + FAD <=> 2-Keto-D-gluconic acid + FADH2 (R01741, EC 1.1.99.3). Catalysed by gluconate 2-dehydrogenase gamma chain: KBB96_04910.
- L-Aspartate 4-semialdehyde <=> (2S,4S)-4-Hydroxy-2,3,4,5-tetrahydrodipicolinate. L-Aspartate 4-semialdehyde + Pyruvate <=> (2S,4S)-4-Hydroxy-2,3,4,5-tetrahydrodipicolinate + H2O (R10147, EC 4.3.3.7). Catalysed by 4-hydroxy-tetrahydrodipicolinate synthase: KBB96_11140.
- 3-Hydroxypimeloyl-CoA <=> 3-Oxopimeloyl-CoA. 3-Hydroxypimeloyl-CoA + NAD+ <=> 3-Oxopimeloyl-CoA + NADH + H+ (R05305, EC 1.1.1.35). Catalysed by 3-hydroxyacyl-CoA dehydrogenase / enoyl-CoA hydratase / 3-hydroxybutyryl-CoA epimerase: KBB96_12880.
- 3-Oxopimeloyl-CoA <=> Glutaryl-CoA. 3-Oxopimeloyl-CoA + CoA <=> Glutaryl-CoA + Acetyl-CoA (R05586, EC 2.3.1.16). Catalysed by acetyl-CoA acyltransferase: KBB96_12875.
- Ammonia <=> L-Glutamine. ATP + L-Glutamate + Ammonia <=> ADP + Orthophosphate + L-Glutamine (R00253, EC 6.3.1.2). Catalysed by glutamine synthetase: KBB96_12980.
- Allantoate <=> (S)-Ureidoglycine. Allantoate + H2O <=> (S)-Ureidoglycine + Ammonia + CO2 (R02423, EC 3.5.3.9). Catalysed by allantoate deiminase: KBB96_08580.
- 3'-Phosphoadenylyl sulfate <=> Adenylyl sulfate. 3'-Phosphoadenylyl sulfate + H2O <=> Adenylyl sulfate + Orthophosphate (R00508, EC 3.1.3.7). Catalysed by bifunctional oligoribonuclease and PAP phosphatase NrnA: KBB96_02740.
- O-Succinyl-L-homoserine + Hydrogen sulfide <=> L-Homocysteine + Succinate (R01288, EC 2.5.1.48). Catalysed by cystathionine gamma-synthase: KBB96_04805.
- D-Glucose 1-phosphate <=> UDP-glucose. UTP + D-Glucose 1-phosphate <=> Diphosphate + UDP-glucose (R00289, EC 2.7.7.9). Catalysed by UTP--glucose-1-phosphate uridylyltransferase: KBB96_06385.
- UDP-glucose <=> UDP-glucuronate. UDP-glucose + H2O + 2 NAD+ <=> UDP-glucuronate + 2 NADH + 2 H+ (R00286, EC 1.1.1.22). Catalysed by UDPglucose 6-dehydrogenase: KBB96_00285.
- O-Phospho-L-serine <=> L-Serine. O-Phospho-L-serine + H2O <=> L-Serine + Orthophosphate (R00582, EC 3.1.3.3). Catalysed by phosphoserine phosphatase: KBB96_05400.
- Ethanol <=> Acetaldehyde. Ethanol + NADP+ <=> Acetaldehyde + NADPH + H+ (R00746, EC 1.1.1.2). Catalysed by alcohol dehydrogenase (NADP+): KBB96_05310.
- D-Fructose 1-phosphate <=> Glycerone phosphate. D-Fructose 1-phosphate <=> Glycerone phosphate + D-Glyceraldehyde (R02568, EC 4.1.2.13). Catalysed by fructose-bisphosphate aldolase, class II: fbaA.
- D-Glucose 1-phosphate <=> alpha-D-Glucose. D-Glucose 1-phosphate + H2O <=> alpha-D-Glucose + Orthophosphate (R00947, EC 3.1.3.10). Catalysed by glucose-1-phosphatase: KBB96_06465.
- alpha-D-Glucose <=> beta-D-Glucose (R01602, EC 5.1.3.3). Catalysed by aldose 1-epimerase: KBB96_00890, KBB96_07775.
- beta-D-Glucose <=> D-Glucono-1,5-lactone. beta-D-Glucose + NAD+ <=> D-Glucono-1,5-lactone + NADH + H+ (R01520, EC 1.1.1.47). Catalysed by glucose 1-dehydrogenase: KBB96_00420.
- D-Glucono-1,5-lactone <=> D-Gluconic acid. D-Glucono-1,5-lactone + H2O <=> D-Gluconic acid (R01519, EC 3.1.1.17). Catalysed by gluconolactonase: KBB96_13780.
- beta-D-Glucose <=> D-Glucono-1,5-lactone. beta-D-Glucose + NADP+ <=> D-Glucono-1,5-lactone + NADPH + H+ (R01521, EC 1.1.1.47). Catalysed by glucose 1-dehydrogenase: KBB96_00420.
- beta-D-Glucose <=> beta-D-Glucose 6-phosphate. ATP + beta-D-Glucose <=> ADP + beta-D-Glucose 6-phosphate (R01600, EC 2.7.1.2). Catalysed by glucokinase: KBB96_17805.
- alpha-D-Glucose <=> alpha-D-Glucose 6-phosphate. ATP + alpha-D-Glucose <=> ADP + alpha-D-Glucose 6-phosphate (R01786, EC 2.7.1.2). Catalysed by glucokinase: KBB96_17805.
- D-Glucose 1-phosphate <=> alpha-D-Glucose 6-phosphate (R00959, EC 5.4.2.2). Catalysed by phosphoglucomutase: KBB96_05465.
- Butanoyl-CoA <=> Crotonoyl-CoA. Butanoyl-CoA + NAD+ <=> Crotonoyl-CoA + NADH + H+ (R01171, EC 1.3.1.44). Catalysed by enoyl-[acyl-carrier protein] reductase / trans-2-enoyl-CoA reductase (NAD+): KBB96_03870.
- Benzoyl phosphate <=> Benzoate. Benzoyl phosphate + H2O <=> Benzoate + Orthophosphate (R01421, EC 3.6.1.7). Catalysed by acylphosphatase: KBB96_18895.
- D-Glucuronate <=> D-Fructuronate (R01482, EC 5.3.1.12). Catalysed by glucuronate isomerase: uxaC.
- Pyridoxamine <=> Pyridoxal. Pyridoxamine + H2O + Oxygen <=> Pyridoxal + Ammonia + Hydrogen peroxide (R01710, EC 1.4.3.5). Catalysed by pyridoxamine 5'-phosphate oxidase: pdxH (KBB96_11435).
- Pyridoxine <=> Pyridoxal. Pyridoxine + Oxygen <=> Pyridoxal + Hydrogen peroxide (R01711, EC 1.4.3.5). Catalysed by pyridoxamine 5'-phosphate oxidase: pdxH.
- L-Homoserine <=> O-Phospho-L-homoserine. ATP + L-Homoserine <=> ADP + O-Phospho-L-homoserine (R01771, EC 2.7.1.39). Catalysed by homoserine kinase: KBB96_18230.
- O-Phospho-L-homoserine <=> L-Threonine. O-Phospho-L-homoserine + H2O <=> L-Threonine + Orthophosphate (R01466, EC 4.2.3.1). Catalysed by threonine synthase: thrC (KBB96_18225).
- L-Homoserine <=> L-Aspartate 4-semialdehyde. L-Homoserine + NAD+ <=> L-Aspartate 4-semialdehyde + NADH + H+ (R01773, EC 1.1.1.3). Catalysed by homoserine dehydrogenase: KBB96_15600.
- L-Homoserine <=> L-Aspartate 4-semialdehyde. L-Homoserine + NADP+ <=> L-Aspartate 4-semialdehyde + NADPH + H+ (R01775, EC 1.1.1.3). Catalysed by homoserine dehydrogenase: KBB96_15600.
- L-Homoserine <=> O-Succinyl-L-homoserine. Succinyl-CoA + L-Homoserine <=> CoA + O-Succinyl-L-homoserine (R01777, EC 2.3.1.46). Catalysed by homoserine O-acetyltransferase/O-succinyltransferase: KBB96_18870.
- Pectin <=> Pectate. Pectin + n H2O <=> n Methanol + Pectate (R02362, EC 3.1.1.11). Catalysed by pectinesterase: KBB96_06940.
- L-Rhamnose <=> L-Rhamnulose (R02437, EC 5.3.1.14). Catalysed by L-rhamnose isomerase: KBB96_05530.
- L-Rhamnulose <=> L-Rhamnulose 1-phosphate. ATP + L-Rhamnulose <=> ADP + L-Rhamnulose 1-phosphate (R03014, EC 2.7.1.5). Catalysed by rhamnulokinase: KBB96_12410.
- (S)-Lactate <=> Pyruvate. (S)-Lactate + NAD+ <=> Pyruvate + NADH + H+ (R00703, EC 1.1.1.27). Catalysed by L-lactate dehydrogenase: KBB96_18720.
- epsilon-Caprolactone <=> 6-Hydroxyhexanoic acid. epsilon-Caprolactone + H2O <=> 6-Hydroxyhexanoic acid (R03751, EC 3.1.1.17). Catalysed by gluconolactonase: KBB96_13780.
- N-Succinyl-LL-2,6-diaminoheptanedioate <=> LL-2,6-Diaminoheptanedioate. N-Succinyl-LL-2,6-diaminoheptanedioate + H2O <=> Succinate + LL-2,6-Diaminoheptanedioate (R02734, EC 3.5.1.18). Catalysed by succinyl-diaminopimelate desuccinylase: KBB96_06330.
- LL-2,6-Diaminoheptanedioate <=> meso-2,6-Diaminoheptanedioate (R02735, EC 5.1.1.7). Catalysed by diaminopimelate epimerase: KBB96_11110.
- meso-2,6-Diaminoheptanedioate <=> L-Lysine. meso-2,6-Diaminoheptanedioate <=> L-Lysine + CO2 (R00451, EC 4.1.1.20). Catalysed by diaminopimelate decarboxylase: lysA (KBB96_12990).
- L-Fucose <=> L-Fuculose (R03163, EC 5.3.1.25, 5.3.1.3). Catalysed by L-fucose/D-arabinose isomerase: KBB96_01985.
- L-Fuculose 1-phosphate <=> (S)-Lactaldehyde + Glycerone phosphate. L-Fuculose 1-phosphate <=> Glycerone phosphate + (S)-Lactaldehyde (R02262, EC 4.1.2.17). Catalysed by L-fuculose-phosphate aldolase: KBB96_07945.
- D-Fructose <=> D-Fructose 1-phosphate. Protein N(pi)-phospho-L-histidine + D-Fructose <=> Protein histidine + D-Fructose 1-phosphate (R03232, EC 2.7.1.202). Catalysed by fructose PTS system EIIA component: KBB96_00595.
- D-Allose 6-phosphate <=> D-Allulose 6-phosphate (R09030, EC 5.3.1.6). Catalysed by ribose 5-phosphate isomerase B: rpiB.
- 7-Methyl-3-oxo-6-octenoyl-CoA <=> 5-Methylhex-4-enoyl-CoA + Acetyl-CoA. 7-Methyl-3-oxo-6-octenoyl-CoA + CoA <=> 5-Methylhex-4-enoyl-CoA + Acetyl-CoA (R08091, EC 2.3.1.16). Catalysed by acetyl-CoA acyltransferase: KBB96_12875.
- (2E)-5-Methylhexa-2,4-dienoyl-CoA <=> 3-Hydroxy-5-methylhex-4-enoyl-CoA. (2E)-5-Methylhexa-2,4-dienoyl-CoA + H2O <=> 3-Hydroxy-5-methylhex-4-enoyl-CoA (R08093, EC 4.2.1.17). Catalysed by 3-hydroxyacyl-CoA dehydrogenase / enoyl-CoA hydratase / 3-hydroxybutyryl-CoA epimerase: KBB96_12880.
- 3-Hydroxy-5-methylhex-4-enoyl-CoA <=> 5-Methyl-3-oxo-4-hexenoyl-CoA. 3-Hydroxy-5-methylhex-4-enoyl-CoA + NAD+ <=> 5-Methyl-3-oxo-4-hexenoyl-CoA + NADH + H+ (R08094, EC 1.1.1.35). Catalysed by 3-hydroxyacyl-CoA dehydrogenase / enoyl-CoA hydratase / 3-hydroxybutyryl-CoA epimerase: KBB96_12880.
- 5-Methyl-3-oxo-4-hexenoyl-CoA <=> 3-Methylcrotonyl-CoA. 5-Methyl-3-oxo-4-hexenoyl-CoA + CoA <=> 3-Methylcrotonyl-CoA + Acetyl-CoA (R08095, EC 2.3.1.16). Catalysed by acetyl-CoA acyltransferase: KBB96_12875.
- 2-Aminoethylphosphonate <=> Phosphonoacetaldehyde. 2-Aminoethylphosphonate + Pyruvate <=> Phosphonoacetaldehyde + L-Alanine (R04152, EC 2.6.1.37). Catalysed by 2-aminoethylphosphonate-pyruvate transaminase: KBB96_15725.
- 2,3,4,5-Tetrahydrodipicolinate <=> (2S,4S)-4-Hydroxy-2,3,4,5-tetrahydrodipicolinate. 2,3,4,5-Tetrahydrodipicolinate + NAD+ + H2O <=> (2S,4S)-4-Hydroxy-2,3,4,5-tetrahydrodipicolinate + NADH + H+ (R04198, EC 1.17.1.8). Catalysed by 4-hydroxy-tetrahydrodipicolinate reductase: KBB96_11145.
- 2,3,4,5-Tetrahydrodipicolinate <=> (2S,4S)-4-Hydroxy-2,3,4,5-tetrahydrodipicolinate. 2,3,4,5-Tetrahydrodipicolinate + NADP+ + H2O <=> (2S,4S)-4-Hydroxy-2,3,4,5-tetrahydrodipicolinate + NADPH + H+ (R04199, EC 1.17.1.8). Catalysed by 4-hydroxy-tetrahydrodipicolinate reductase: KBB96_11145.
- Protoanemonin <=> cis-Acetylacrylate. Protoanemonin + H2O <=> cis-Acetylacrylate (R05510, EC 3.1.1.45). Catalysed by carboxymethylenebutenolidase: KBB96_08980.
- N-Succinyl-LL-2,6-diaminoheptanedioate <=> N-Succinyl-2-L-amino-6-oxoheptanedioate. N-Succinyl-LL-2,6-diaminoheptanedioate + 2-Oxoglutarate <=> N-Succinyl-2-L-amino-6-oxoheptanedioate + L-Glutamate (R04475, EC 2.6.1.17). Catalysed by acetylornithine/N-succinyldiaminopimelate aminotransferase: KBB96_17275.
- cis-4-Carboxymethylenebut-2-en-4-olide <=> 2-Maleylacetate. cis-4-Carboxymethylenebut-2-en-4-olide + H2O <=> 2-Maleylacetate (R03893, EC 3.1.1.45). Catalysed by carboxymethylenebutenolidase: KBB96_08980.
- Benzoylacetyl-CoA <=> Benzoyl-CoA. Benzoylacetyl-CoA + CoA <=> Benzoyl-CoA + Acetyl-CoA (R05506, EC 2.3.1.16). Catalysed by acetyl-CoA acyltransferase: KBB96_12875.
- cis-2-Chloro-4-carboxymethylenebut-2-en-1,4-olide <=> 2-Chloromaleylacetate. cis-2-Chloro-4-carboxymethylenebut-2-en-1,4-olide + H2O <=> 2-Chloromaleylacetate (R05511, EC 3.1.1.45). Catalysed by carboxymethylenebutenolidase: KBB96_08980.
- trans-4-Carboxymethylenebut-2-en-4-olide <=> 2-Maleylacetate. trans-4-Carboxymethylenebut-2-en-4-olide + H2O <=> 2-Maleylacetate (R06838, EC 3.1.1.45). Catalysed by carboxymethylenebutenolidase: KBB96_08980.
- 2,5-Dichloro-carboxymethylenebut-2-en-4-olide <=> 2,5-Dichloro-4-oxohex-2-enedioate. 2,5-Dichloro-carboxymethylenebut-2-en-4-olide + H2O <=> 2,5-Dichloro-4-oxohex-2-enedioate (R06835, EC 3.1.1.45). Catalysed by carboxymethylenebutenolidase: KBB96_08980.
- 5-Fluoromuconolactone <=> 2-Maleylacetate. 5-Fluoromuconolactone + H2O <=> 2-Maleylacetate + Hydrofluoric acid (R08120, EC 3.1.1.45). Catalysed by carboxymethylenebutenolidase: KBB96_08980.
- 4-Fluoromuconolactone <=> 2-Maleylacetate. 4-Fluoromuconolactone + H2O <=> 2-Maleylacetate + Hydrofluoric acid (R08121, EC 3.1.1.45). Catalysed by carboxymethylenebutenolidase: KBB96_08980.
- L-Fucono-1,5-lactone <=> L-Fuconate. L-Fucono-1,5-lactone + H2O <=> L-Fuconate (R10689, EC 3.1.1.120). Catalysed by L-fucono-1,5-lactonase: KBB96_01390.
- 2,3,5-Trichlorodienelactone <=> 2,3,5-Trichloromaleylacetate. 2,3,5-Trichlorodienelactone + H2O <=> 2,3,5-Trichloromaleylacetate (R09136, EC 3.1.1.45). Catalysed by carboxymethylenebutenolidase: KBB96_08980.
- 3-Chloro-2-methyldienelactone <=> 3-Chloro-2-methylmaleylacetate. 3-Chloro-2-methyldienelactone + H2O <=> 3-Chloro-2-methylmaleylacetate (R09220, EC 3.1.1.45). Catalysed by carboxymethylenebutenolidase: KBB96_08980.
- 2-Chloro-5-methyl-cis-dienelactone <=> 2-Chloro-5-methylmaleylacetate. 2-Chloro-5-methyl-cis-dienelactone + H2O <=> 2-Chloro-5-methylmaleylacetate (R09222, EC 3.1.1.45). Catalysed by carboxymethylenebutenolidase: KBB96_08980.
- 2-Aminoethylphosphonate <=> Phosphonoacetaldehyde. 2-Aminoethylphosphonate + Oxygen + H2O <=> Phosphonoacetaldehyde + Ammonia + Hydrogen peroxide (R13389, EC 1.5.3.27). Catalysed by 2-(methylaminoethyl)phosphonate oxidase: KBB96_15780.
- 3,24-Dioxocholest-4-en-26-oyl-CoA <=> 3-Oxochol-4-en-24-oyl-CoA. 3,24-Dioxocholest-4-en-26-oyl-CoA + CoA <=> 3-Oxochol-4-en-24-oyl-CoA + Propanoyl-CoA (R13467, EC 2.3.1.16). Catalysed by acetyl-CoA acyltransferase: KBB96_12875.
- 3,22-Dioxochol-4-en-24-oyl-CoA <=> 3-Oxopregnene-20-carboxyl-CoA. 3,22-Dioxochol-4-en-24-oyl-CoA + CoA <=> 3-Oxopregnene-20-carboxyl-CoA + Acetyl-CoA (R13471, EC 2.3.1.16). Catalysed by acetyl-CoA acyltransferase: KBB96_12875.
- 3-[(3aS,4S,5R,7aS)-5-Hydroxy-7a-methyl-1-oxooctahydro-1H-inden-4-yl]-3-oxopropanoyl-CoA <=> (3aS,4S,5R,7aS)-5-Hydroxy-7a-methyl-1-oxooctahydro-1H-indene-4-carboxyl-CoA + Acetyl-CoA. 3-[(3aS,4S,5R,7aS)-5-Hydroxy-7a-methyl-1-oxooctahydro-1H-inden-4-yl]-3-oxopropanoyl-CoA + CoA <=> (3aS,4S,5R,7aS)-5-Hydroxy-7a-methyl-1-oxooctahydro-1H-indene-4-carboxyl-CoA + Acetyl-CoA (R13479, EC 2.3.1.16). Catalysed by acetyl-CoA acyltransferase: KBB96_12875.
- 9-Carboxy-6-methyl-3,7-dioxononanoyl-CoA <=> 7-Carboxy-4-methyl-5-oxoheptanoyl-CoA. 9-Carboxy-6-methyl-3,7-dioxononanoyl-CoA + CoA <=> 7-Carboxy-4-methyl-5-oxoheptanoyl-CoA + Acetyl-CoA (R13483, EC 2.3.1.16). Catalysed by acetyl-CoA acyltransferase: KBB96_12875.

## Modules complete in this genome
- Pentose phosphate pathway (Pentose phosphate cycle) (M00004)
- Pentose phosphate pathway, oxidative phase, glucose-6P => ribulose-5P (M00006)
- Pentose phosphate pathway, non-oxidative phase, fructose-6P => ribose-5P (M00007)
- Assimilatory sulfate reduction, sulfate => H2S (M00176)
- Galacturonate degradation, bacteria, galacturonate => pyruvate + glyceraldehyde-3P (M00631)
- Phosphate acetyltransferase-acetate kinase pathway, acetyl-CoA => acetate (M00579)
- CAM (Crassulacean acid metabolism), dark (M00168)

## Related pathways
- Glycolysis / Gluconeogenesis; Citrate cycle (TCA cycle); Pentose phosphate pathway; Fructose and mannose metabolism; Ascorbate and aldarate metabolism; Purine metabolism; Glycine, serine and threonine metabolism; Lysine biosynthesis; Lysine degradation; Tyrosine metabolism; Phenylalanine metabolism; Chlorocyclohexane and chlorobenzene degradation; Benzoate degradation; Fluorobenzoate degradation; Phosphonate and phosphinate metabolism; Inositol phosphate metabolism; Pyruvate metabolism; Toluene degradation; Glyoxylate and dicarboxylate metabolism; Methane metabolism; Carbon fixation by Calvin cycle; Other carbon fixation pathways; Vitamin B6 metabolism; Nicotinate and nicotinamide metabolism; Pinene, camphor and geraniol degradation; Nitrogen metabolism; Sulfur metabolism; Caprolactam degradation
